One subsystem of AGORA 1.03 Leuconostoc argentinum KCTC 3773, a genome-scale metabolic model of Leuconostoc argentinum KCTC 3773: 10 reactions and 7 genes.

reaction | equation | compartment | EC | gene rule | PMID
N-Acetylglucosamine Kinase | N-acetyl-D-glucosamine + ATP -> N-acetyl-D-glucosamine 6-phosphate(2-) + ADP + H+ | cytosol | 2.7.1.59 | - | -
N-Acetylglucosamine-6-Phosphate Deacetylase | N-acetyl-D-glucosamine 6-phosphate(2-) + H2O -> acetate + D-Glucosamine 6-phosphate | cytosol | 3.5.1.25 | g.28083.CDS.864 | -
Glucosamine-6-Phosphate Deaminase | D-Glucosamine 6-phosphate + H2O -> D-Fructose 6-phosphate + Ammonium | cytosol | 3.5.99.6 | g.28083.CDS.425 | -
Glutamine-Fructose-6-Phosphate Transaminase | D-Fructose 6-phosphate + L-glutamine -> D-Glucosamine 6-phosphate + L-glutamate(1-) | cytosol | 2.6.1.16 | 886872.3.peg.405 | -
UDP-N-Acetylglucosamine Diphosphorylase | N-Acetyl-D-glucosamine 1-phosphate + H+ + UTP -> Diphosphate + UDP-N-acetyl-alpha-D-glucosamine(2-) | cytosol | 2.7.7.23 | 886872.3.peg.286 | -
UDP-N-acetylglucosamine 2-epimerase | UDP-N-acetyl-alpha-D-glucosamine(2-) <-> UDP-N-acetyl-D-mannosamine | cytosol | 5.1.3.14 | unknown gene | -
beta-1,4-N-acetylmannosaminyltransferase | UDP-N-acetyl-D-mannosamine + Undecaprenyl diphospho N-acetyl-glucosamine <-> N-Acetyl-beta-D-mannosaminyl-1,4-N-acetyl-D- glucosaminyldiphosphoundecaprenol + H+ + UDP | cytosol | - | unknown gene | -
UDP-N-Acetylglucosamine 4-Epimerase | UDP-N-acetyl-alpha-D-glucosamine(2-) <-> UDP-N-acetyl-D-galactosamine(2-) | cytosol | 5.1.3.2, 5.1.3.7 | g.28083.CDS.1606 | -
UDP-N-acetylglucosamine 1-carboxyvinyltransferase (EC 2.5.1.7) | Phosphoenolpyruvate + UDP-N-acetyl-alpha-D-glucosamine(2-) <-> phosphate + UDP-N-acetyl-3-O-(1-carboxyvinyl)-D-glucosamine | cytosol | 2.5.1.7 | g.28083.CDS.1497 | -
UDPgalactopyranose mutase | UDP-D-galactose(2-) -> UDP-D-galacto-1,4-furanose | cytosol | 5.4.99.9 | g.28083.CDS.324 | -

Subsystem: Aminosugar metabolism